# Metabolic pathways - Microbacterium lushaniae (part 1 of 6)
KEGG pathway mlz01100
Organism: Microbacterium lushaniae (Prokaryotes > Bacteria > Actinomycetota > Microbacterium)
Derived from the reference map by orthology, which does not show that the pathway is active here.
Class: Pathway map

## Pentose phosphate pathway (Pentose phosphate cycle) (module M00004, complete in this genome)
(1) beta-D-Glucose 6-phosphate <=> D-Glucono-1,5-lactone 6-phosphate. beta-D-Glucose 6-phosphate + NADP+ <=> D-Glucono-1,5-lactone 6-phosphate + NADPH + H+ (R02736, EC 1.1.1.363, 1.1.1.49). Catalysed by glucose-6-phosphate 1-dehydrogenase: F6J85_07435, F6J85_16910. Alternatively: beta-D-Glucose 6-phosphate + NAD+ <=> D-Glucono-1,5-lactone 6-phosphate + NADH + H+ (R10907, EC 1.1.1.363). Catalysed by glucose-6-phosphate 1-dehydrogenase: F6J85_07435, F6J85_16910.
(2) D-Glucono-1,5-lactone 6-phosphate <=> 6-Phospho-D-gluconate. D-Glucono-1,5-lactone 6-phosphate + H2O <=> 6-Phospho-D-gluconate (R02035, EC 3.1.1.31). Catalysed by 6-phosphogluconolactonase: pgl (F6J85_07425); 6-phosphogluconolactonase: F6J85_08150.
(3) 6-Phospho-D-gluconate <=> D-Ribulose 5-phosphate. 6-Phospho-D-gluconate + NADP+ <=> D-Ribulose 5-phosphate + CO2 + NADPH + H+ (R01528, EC 1.1.1.44). Catalysed by 6-phosphogluconate dehydrogenase: gndA (F6J85_11570), gnd (F6J85_13260). Alternatively: 6-Phospho-D-gluconate + NAD+ <=> D-Ribulose 5-phosphate + CO2 + NADH + H+ (R10221, EC 1.1.1.343). Catalysed by 6-phosphogluconate dehydrogenase: gndA, gnd.
(4) D-Ribulose 5-phosphate <=> D-Xylulose 5-phosphate (R01529, EC 5.1.3.1). Catalysed by ribulose-phosphate 3-epimerase: rpe (F6J85_08290).
(5) From the product of step 3: D-Ribulose 5-phosphate <=> D-Ribose 5-phosphate. D-Ribose 5-phosphate <=> D-Ribulose 5-phosphate (R01056, EC 5.3.1.6). Catalysed by ribose 5-phosphate isomerase B: F6J85_02230, F6J85_09625.
(6) D-Ribose 5-phosphate + D-Xylulose 5-phosphate <=> Sedoheptulose 7-phosphate + D-Glyceraldehyde 3-phosphate. Sedoheptulose 7-phosphate + D-Glyceraldehyde 3-phosphate <=> D-Ribose 5-phosphate + D-Xylulose 5-phosphate (R01641, EC 2.2.1.1). Catalysed by transketolase: F6J85_07450, F6J85_16475, F6J85_16480.
(7) Sedoheptulose 7-phosphate + D-Glyceraldehyde 3-phosphate <=> D-Erythrose 4-phosphate + D-Fructose 6-phosphate (R08575, EC 2.2.1.2). Catalysed by transaldolase: F6J85_03575, tal (F6J85_07445).
(8) D-Erythrose 4-phosphate + D-Xylulose 5-phosphate <=> D-Fructose 6-phosphate + D-Glyceraldehyde 3-phosphate. D-Fructose 6-phosphate + D-Glyceraldehyde 3-phosphate <=> D-Erythrose 4-phosphate + D-Xylulose 5-phosphate (R01067, EC 2.2.1.1). Catalysed by transketolase: F6J85_07450, F6J85_16475, F6J85_16480.
(9) D-Fructose 6-phosphate <=> alpha-D-Glucose 6-phosphate. alpha-D-Glucose 6-phosphate <=> D-Fructose 6-phosphate (R13199, EC 5.3.1.9). Catalysed by glucose-6-phosphate isomerase: F6J85_07130, F6J85_07440.
(10) alpha-D-Glucose 6-phosphate <=> beta-D-Glucose 6-phosphate (R02739, EC 5.3.1.9). Catalysed by glucose-6-phosphate isomerase: F6J85_07130, F6J85_07440.

## Citrate cycle (TCA cycle, Krebs cycle) (module M00009, complete in this genome)
(1) Acetyl-CoA + Oxaloacetate <=> Citrate. Citrate + CoA <=> Acetyl-CoA + H2O + Oxaloacetate (R00351, EC 2.3.3.1, 2.3.3.5). Catalysed by citrate synthase: F6J85_10980; 2-methylcitrate synthase: F6J85_15955.
(2) Citrate <=> Isocitrate. Citrate <=> cis-Aconitate + H2O (R01325, EC 4.2.1.3). Catalysed by aconitate hydratase A / 2-methylisocitrate dehydratase: F6J85_08725. Then: Isocitrate <=> cis-Aconitate + H2O (R01900, EC 4.2.1.3). Catalysed by aconitate hydratase A / 2-methylisocitrate dehydratase: F6J85_08725. Alternatively: Citrate <=> Isocitrate (R01324, EC 4.2.1.3). Catalysed by aconitate hydratase A / 2-methylisocitrate dehydratase: F6J85_08725.
(3) Isocitrate <=> 2-Oxoglutarate. Isocitrate + NADP+ <=> Oxalosuccinate + NADPH + H+ (R01899, EC 1.1.1.42). Catalysed by isocitrate dehydrogenase: F6J85_04025. Then: Oxalosuccinate <=> 2-Oxoglutarate + CO2 (R00268, EC 1.1.1.42). Catalysed by isocitrate dehydrogenase: F6J85_04025. Alternatively: Isocitrate + NADP+ <=> 2-Oxoglutarate + CO2 + NADPH + H+ (R00267, EC 1.1.1.42). Catalysed by isocitrate dehydrogenase: F6J85_04025.
(4) 2-Oxoglutarate + Enzyme N6-(lipoyl)lysine => [Dihydrolipoyllysine-residue succinyltransferase] S-succinyldihydrolipoyllysine. 2-Oxoglutarate + Thiamin diphosphate <=> 3-Carboxy-1-hydroxypropyl-ThPP + CO2 (R00621, EC 1.2.4.2). Catalysed by multifunctional 2-oxoglutarate metabolism enzyme: F6J85_04990. Then: 3-Carboxy-1-hydroxypropyl-ThPP + Enzyme N6-(lipoyl)lysine <=> [Dihydrolipoyllysine-residue succinyltransferase] S-succinyldihydrolipoyllysine + Thiamin diphosphate (R03316, EC 1.2.4.2). Catalysed by multifunctional 2-oxoglutarate metabolism enzyme: F6J85_04990. Alternatively: 2-Oxoglutarate + Enzyme N6-(lipoyl)lysine <=> [Dihydrolipoyllysine-residue succinyltransferase] S-succinyldihydrolipoyllysine + CO2 (R01700, EC 1.2.4.2). Catalysed by multifunctional 2-oxoglutarate metabolism enzyme: F6J85_04990.
(5) [Dihydrolipoyllysine-residue succinyltransferase] S-succinyldihydrolipoyllysine => Succinyl-CoA + Enzyme N6-(dihydrolipoyl)lysine. Succinyl-CoA + Enzyme N6-(dihydrolipoyl)lysine <=> CoA + [Dihydrolipoyllysine-residue succinyltransferase] S-succinyldihydrolipoyllysine (R02570, EC 2.3.1.61). Catalysed by multifunctional 2-oxoglutarate metabolism enzyme: F6J85_04990.
(6) Enzyme N6-(dihydrolipoyl)lysine <=> Enzyme N6-(lipoyl)lysine. Enzyme N6-(dihydrolipoyl)lysine + NAD+ <=> Enzyme N6-(lipoyl)lysine + NADH + H+ (R07618, EC 1.8.1.4). Catalysed by dihydrolipoyl dehydrogenase: lpdA (F6J85_06600), lpdA (F6J85_08815).
(7) Succinyl-CoA <=> Succinate. ATP + Succinate + CoA <=> ADP + Orthophosphate + Succinyl-CoA (R00405, EC 6.2.1.5). Catalysed by succinyl-CoA synthetase alpha subunit: sucD (F6J85_03855); succinyl-CoA synthetase beta subunit: sucC (F6J85_03850).
(8) Succinate <=> Fumarate. Quinone + Succinate <=> Hydroquinone + Fumarate (R02164, EC 1.3.5.1). Catalysed by succinate dehydrogenase flavoprotein subunit: F6J85_04395; succinate dehydrogenase iron-sulfur subunit: F6J85_04390; succinate dehydrogenase cytochrome b subunit: sdhC (F6J85_04405); succinate dehydrogenase membrane anchor subunit: F6J85_04400.
(9) Fumarate <=> (S)-Malate. (S)-Malate <=> Fumarate + H2O (R01082, EC 4.2.1.2). Catalysed by fumarate hydratase, class II: F6J85_11385.
(10) (S)-Malate <=> Oxaloacetate. (S)-Malate + Quinone <=> Oxaloacetate + Hydroquinone (R00361, EC 1.1.5.4). Catalysed by malate dehydrogenase (quinone): F6J85_12965.

## Valine/isoleucine biosynthesis, pyruvate => valine / 2-oxobutanoate => isoleucine (module M00019, complete in this genome)
(1) Pyruvate <=> (S)-2-Acetolactate. (S)-2-Acetolactate + CO2 <=> 2 Pyruvate (R00226, EC 2.2.1.6). Catalysed by acetolactate synthase I/II/III large subunit: F6J85_04155, F6J85_10265, F6J85_16385; acetolactate synthase I/III small subunit: ilvN (F6J85_10260).
(2) (S)-2-Acetolactate <=> 3-Hydroxy-3-methyl-2-oxobutanoic acid (R05071, EC 1.1.1.86). Catalysed by ketol-acid reductoisomerase: ilvC (F6J85_10255).
(3) 3-Hydroxy-3-methyl-2-oxobutanoic acid => (R)-2,3-Dihydroxy-3-methylbutanoate. (R)-2,3-Dihydroxy-3-methylbutanoate + NADP+ <=> 3-Hydroxy-3-methyl-2-oxobutanoic acid + NADPH + H+ (R04440, EC 1.1.1.86). Catalysed by ketol-acid reductoisomerase: ilvC.
Alternative to steps 2-3: (S)-2-Acetolactate => (R)-2,3-Dihydroxy-3-methylbutanoate. (R)-2,3-Dihydroxy-3-methylbutanoate + NADP+ <=> (S)-2-Acetolactate + NADPH + H+ (R04439, EC 1.1.1.86). Catalysed by ketol-acid reductoisomerase: ilvC.
(4) (R)-2,3-Dihydroxy-3-methylbutanoate <=> 3-Methyl-2-oxobutanoic acid. (R)-2,3-Dihydroxy-3-methylbutanoate <=> 3-Methyl-2-oxobutanoic acid + H2O (R04441, EC 4.2.1.9). Catalysed by dihydroxy-acid dehydratase: ilvD (F6J85_10270), F6J85_15745.
(5) 3-Methyl-2-oxobutanoic acid <=> L-Valine. L-Valine + 2-Oxoglutarate <=> 3-Methyl-2-oxobutanoic acid + L-Glutamate (R01214, EC 2.6.1.42). Catalysed by branched-chain amino acid aminotransferase: F6J85_10215.
(6) New starting compound: 2-Oxobutanoate <=> (S)-2-Aceto-2-hydroxybutanoate. Pyruvate + 2-Oxobutanoate <=> (S)-2-Aceto-2-hydroxybutanoate + CO2 (R08648, EC 2.2.1.6). Catalysed by acetolactate synthase I/II/III large subunit: F6J85_04155, F6J85_10265, F6J85_16385; acetolactate synthase I/III small subunit: ilvN.
(7) (S)-2-Aceto-2-hydroxybutanoate <=> (R)-3-Hydroxy-3-methyl-2-oxopentanoate (R05069, EC 1.1.1.86). Catalysed by ketol-acid reductoisomerase: ilvC.
(8) (R)-3-Hydroxy-3-methyl-2-oxopentanoate => (R)-2,3-Dihydroxy-3-methylpentanoate. (R)-2,3-Dihydroxy-3-methylpentanoate + NADP+ <=> (R)-3-Hydroxy-3-methyl-2-oxopentanoate + NADPH + H+ (R05068, EC 1.1.1.86). Catalysed by ketol-acid reductoisomerase: ilvC.
(9) (R)-2,3-Dihydroxy-3-methylpentanoate <=> (S)-3-Methyl-2-oxopentanoic acid. (R)-2,3-Dihydroxy-3-methylpentanoate <=> (S)-3-Methyl-2-oxopentanoic acid + H2O (R05070, EC 4.2.1.9). Catalysed by dihydroxy-acid dehydratase: ilvD, F6J85_15745.
(10) (S)-3-Methyl-2-oxopentanoic acid <=> L-Isoleucine. L-Isoleucine + 2-Oxoglutarate <=> (S)-3-Methyl-2-oxopentanoic acid + L-Glutamate (R02199, EC 2.6.1.42). Catalysed by branched-chain amino acid aminotransferase: F6J85_10215.

## De novo purine biosynthesis, PRPP + glutamine => IMP (module M00048, complete in this genome)
(1) 5-Phospho-alpha-D-ribose 1-diphosphate + L-Glutamine <=> 5-Phosphoribosylamine. 5-Phosphoribosylamine + Diphosphate + L-Glutamate <=> L-Glutamine + 5-Phospho-alpha-D-ribose 1-diphosphate + H2O (R01072, EC 2.4.2.14). Catalysed by amidophosphoribosyltransferase: purF (F6J85_00695).
(2) 5-Phosphoribosylamine <=> 5'-Phosphoribosylglycinamide. ATP + 5-Phosphoribosylamine + Glycine <=> ADP + Orthophosphate + 5'-Phosphoribosylglycinamide (R04144, EC 6.3.4.13). Catalysed by phosphoribosylamine---glycine ligase: purD (F6J85_00665).
(3) 5'-Phosphoribosylglycinamide <=> 5'-Phosphoribosyl-N-formylglycinamide. 10-Formyltetrahydrofolate + 5'-Phosphoribosylglycinamide <=> Tetrahydrofolate + 5'-Phosphoribosyl-N-formylglycinamide (R04325, EC 2.1.2.2). Catalysed by phosphoribosylglycinamide formyltransferase 1: F6J85_03875.
(4) 5'-Phosphoribosyl-N-formylglycinamide <=> 2-(Formamido)-N1-(5'-phosphoribosyl)acetamidine. ATP + 5'-Phosphoribosyl-N-formylglycinamide + L-Glutamine + H2O <=> ADP + Orthophosphate + 2-(Formamido)-N1-(5'-phosphoribosyl)acetamidine + L-Glutamate (R04463, EC 6.3.5.3). Catalysed by phosphoribosylformylglycinamidine synthase subunit PurS: purS (F6J85_00625); phosphoribosylformylglycinamidine synthase subunit PurQ / glutaminase: purQ (F6J85_00620); phosphoribosylformylglycinamidine synthase subunit PurL: purL (F6J85_00410).
(5) 2-(Formamido)-N1-(5'-phosphoribosyl)acetamidine <=> Aminoimidazole ribotide. ATP + 2-(Formamido)-N1-(5'-phosphoribosyl)acetamidine <=> ADP + Orthophosphate + Aminoimidazole ribotide (R04208, EC 6.3.3.1). Catalysed by phosphoribosylformylglycinamidine cyclo-ligase: F6J85_00690.
(6) Aminoimidazole ribotide <=> 5-Carboxyamino-1-(5-phospho-D-ribosyl)imidazole. ATP + Aminoimidazole ribotide + HCO3- <=> ADP + Orthophosphate + 5-Carboxyamino-1-(5-phospho-D-ribosyl)imidazole (R07404, EC 6.3.4.18). Catalysed by 5-(carboxyamino)imidazole ribonucleotide synthase: F6J85_04570.
(7) 5-Carboxyamino-1-(5-phospho-D-ribosyl)imidazole <=> 1-(5-Phospho-D-ribosyl)-5-amino-4-imidazolecarboxylate (R07405, EC 5.4.99.18). Catalysed by 5-(carboxyamino)imidazole ribonucleotide mutase: purE (F6J85_04575).
(8) 1-(5-Phospho-D-ribosyl)-5-amino-4-imidazolecarboxylate <=> 1-(5'-Phosphoribosyl)-5-amino-4-(N-succinocarboxamide)-imidazole. ATP + 1-(5-Phospho-D-ribosyl)-5-amino-4-imidazolecarboxylate + L-Aspartate <=> ADP + Orthophosphate + 1-(5'-Phosphoribosyl)-5-amino-4-(N-succinocarboxamide)-imidazole (R04591, EC 6.3.2.6). Catalysed by phosphoribosylaminoimidazole-succinocarboxamide synthase: F6J85_00660.
(9) 1-(5'-Phosphoribosyl)-5-amino-4-(N-succinocarboxamide)-imidazole <=> 1-(5'-Phosphoribosyl)-5-amino-4-imidazolecarboxamide. 1-(5'-Phosphoribosyl)-5-amino-4-(N-succinocarboxamide)-imidazole <=> Fumarate + 1-(5'-Phosphoribosyl)-5-amino-4-imidazolecarboxamide (R04559, EC 4.3.2.2). Catalysed by adenylosuccinate lyase: purB (F6J85_17375).
(10) 1-(5'-Phosphoribosyl)-5-amino-4-imidazolecarboxamide <=> 1-(5'-Phosphoribosyl)-5-formamido-4-imidazolecarboxamide. 10-Formyltetrahydrofolate + 1-(5'-Phosphoribosyl)-5-amino-4-imidazolecarboxamide <=> Tetrahydrofolate + 1-(5'-Phosphoribosyl)-5-formamido-4-imidazolecarboxamide (R04560, EC 2.1.2.3). Catalysed by phosphoribosylaminoimidazolecarboxamide formyltransferase / IMP cyclohydrolase: purH (F6J85_03880).
(11) 1-(5'-Phosphoribosyl)-5-formamido-4-imidazolecarboxamide <=> IMP. IMP + H2O <=> 1-(5'-Phosphoribosyl)-5-formamido-4-imidazolecarboxamide (R01127, EC 3.5.4.10). Catalysed by phosphoribosylaminoimidazolecarboxamide formyltransferase / IMP cyclohydrolase: purH.

## Glycolysis (Embden-Meyerhof pathway), glucose => pyruvate (module M00001, complete in this genome)
(1) alpha-D-Glucose <=> alpha-D-Glucose 6-phosphate. ATP + alpha-D-Glucose <=> ADP + alpha-D-Glucose 6-phosphate (R01786, EC 2.7.1.2). Catalysed by glucokinase: F6J85_04065, F6J85_06650, F6J85_15290. Alternatively: Polyphosphate + alpha-D-Glucose <=> Polyphosphate + alpha-D-Glucose 6-phosphate (R02189, EC 2.7.1.63). Catalysed by polyphosphate glucokinase: F6J85_08965.
(2) alpha-D-Glucose 6-phosphate <=> D-Fructose 6-phosphate. Reaction R13199 (F6J85_07130, F6J85_07440), as in step 9 of module M00004.
(3) D-Fructose 6-phosphate <=> D-Fructose 1,6-bisphosphate. ATP + D-Fructose 6-phosphate <=> ADP + D-Fructose 1,6-bisphosphate (R00756, EC 2.7.1.11). Catalysed by ATP-dependent phosphofructokinase / diphosphate-dependent phosphofructokinase: F6J85_05690.
(4) D-Fructose 1,6-bisphosphate <=> Glycerone phosphate + D-Glyceraldehyde 3-phosphate (R01068, EC 4.1.2.13). Catalysed by fructose-bisphosphate aldolase, class II: F6J85_08080, fbaA (F6J85_11345), F6J85_15625.
(5) Glycerone phosphate <=> D-Glyceraldehyde 3-phosphate. D-Glyceraldehyde 3-phosphate <=> Glycerone phosphate (R01015, EC 5.3.1.1). Catalysed by triosephosphate isomerase (TIM): F6J85_02235, F6J85_07410.
(6) D-Glyceraldehyde 3-phosphate <=> 3-Phospho-D-glyceroyl phosphate. D-Glyceraldehyde 3-phosphate + Orthophosphate + NAD+ <=> 3-Phospho-D-glyceroyl phosphate + NADH + H+ (R01061, EC 1.2.1.12). Catalysed by glyceraldehyde 3-phosphate dehydrogenase (phosphorylating): F6J85_01655, gap (F6J85_07400), gap (F6J85_11995).
(7) 3-Phospho-D-glyceroyl phosphate <=> 3-Phospho-D-glycerate. ATP + 3-Phospho-D-glycerate <=> ADP + 3-Phospho-D-glyceroyl phosphate (R01512, EC 2.7.2.3). Catalysed by phosphoglycerate kinase: F6J85_07405.
(8) 3-Phospho-D-glycerate <=> 2-Phospho-D-glycerate. 2-Phospho-D-glycerate <=> 3-Phospho-D-glycerate (R01518, EC 5.4.2.11). Catalysed by 2,3-bisphosphoglycerate-dependent phosphoglycerate mutase: F6J85_12615; 2,3-bisphosphoglycerate-dependent phosphoglycerate mutase: F6J85_07120.
(9) 2-Phospho-D-glycerate <=> Phosphoenolpyruvate. 2-Phospho-D-glycerate <=> Phosphoenolpyruvate + H2O (R00658, EC 4.2.1.11). Catalysed by enolase 1/2/3: F6J85_11510.
(10) Phosphoenolpyruvate <=> Pyruvate. ATP + Pyruvate <=> ADP + Phosphoenolpyruvate (R00200, EC 2.7.1.40). Catalysed by pyruvate kinase: pyk (F6J85_08225).

## Histidine biosynthesis, PRPP => histidine (module M00026, complete in this genome)
(1) 5-Phospho-alpha-D-ribose 1-diphosphate <=> 1-(5-Phospho-D-ribosyl)-ATP. 1-(5-Phospho-D-ribosyl)-ATP + Diphosphate <=> ATP + 5-Phospho-alpha-D-ribose 1-diphosphate (R01071, EC 2.4.2.17). Catalysed by ATP phosphoribosyltransferase: F6J85_08280.
(2) 1-(5-Phospho-D-ribosyl)-ATP <=> Phosphoribosyl-AMP. 1-(5-Phospho-D-ribosyl)-ATP + H2O <=> Phosphoribosyl-AMP + Diphosphate (R04035, EC 3.6.1.31). Catalysed by phosphoribosyl-ATP pyrophosphohydrolase: F6J85_08285.
(3) Phosphoribosyl-AMP <=> 5-(5-Phospho-D-ribosylaminoformimino)-1-(5-phosphoribosyl)-imidazole-4-carboxamide. Phosphoribosyl-AMP + H2O <=> 5-(5-Phospho-D-ribosylaminoformimino)-1-(5-phosphoribosyl)-imidazole-4-carboxamide (R04037, EC 3.5.4.19). Catalysed by phosphoribosyl-AMP cyclohydrolase: hisI (F6J85_08270).
(4) 5-(5-Phospho-D-ribosylaminoformimino)-1-(5-phosphoribosyl)-imidazole-4-carboxamide <=> N-(5'-Phospho-D-1'-ribulosylformimino)-5-amino-1-(5''-phospho-D-ribosyl)-4-imidazolecarboxamide (R04640, EC 5.3.1.16). Catalysed by phosphoribosyl isomerase A: priA (F6J85_05970).
(5) N-(5'-Phospho-D-1'-ribulosylformimino)-5-amino-1-(5''-phospho-D-ribosyl)-4-imidazolecarboxamide <=> D-erythro-1-(Imidazol-4-yl)glycerol 3-phosphate. N-(5'-Phospho-D-1'-ribulosylformimino)-5-amino-1-(5''-phospho-D-ribosyl)-4-imidazolecarboxamide + L-Glutamine <=> D-erythro-1-(Imidazol-4-yl)glycerol 3-phosphate + 1-(5'-Phosphoribosyl)-5-amino-4-imidazolecarboxamide + L-Glutamate (R04558, EC 4.3.2.10). Catalysed by imidazole glycerol-phosphate synthase subunit HisF: hisF (F6J85_08275); imidazole glycerol-phosphate synthase subunit HisH: hisH (F6J85_05965).
(6) D-erythro-1-(Imidazol-4-yl)glycerol 3-phosphate <=> 3-(Imidazol-4-yl)-2-oxopropyl phosphate. D-erythro-1-(Imidazol-4-yl)glycerol 3-phosphate <=> 3-(Imidazol-4-yl)-2-oxopropyl phosphate + H2O (R03457, EC 4.2.1.19). Catalysed by imidazoleglycerol-phosphate dehydratase: hisB (F6J85_05960).
(7) 3-(Imidazol-4-yl)-2-oxopropyl phosphate <=> L-Histidinol phosphate. L-Histidinol phosphate + 2-Oxoglutarate <=> 3-(Imidazol-4-yl)-2-oxopropyl phosphate + L-Glutamate (R03243, EC 2.6.1.9). Catalysed by histidinol-phosphate aminotransferase: F6J85_05955, F6J85_17350.
(8) L-Histidinol phosphate <=> L-Histidinol. L-Histidinol phosphate + H2O <=> L-Histidinol + Orthophosphate (R03013, EC 3.1.3.15). Catalysed by histidinol-phosphatase: F6J85_10380.
(9) L-Histidinol <=> L-Histidinal. L-Histidinol + NAD+ <=> L-Histidinal + NADH + H+ (R03012, EC 1.1.1.23). Catalysed by histidinol dehydrogenase: hisD (F6J85_06800).
(10) L-Histidinal <=> L-Histidine. L-Histidinal + H2O + NAD+ <=> L-Histidine + NADH + H+ (R01163, EC 1.1.1.23). Catalysed by histidinol dehydrogenase: hisD.

## Lysine biosynthesis, succinyl-DAP pathway, aspartate => lysine (module M00016, complete in this genome)
(1) L-Aspartate <=> 4-Phospho-L-aspartate. ATP + L-Aspartate <=> ADP + 4-Phospho-L-aspartate (R00480, EC 2.7.2.4). Catalysed by aspartate kinase: F6J85_12975.
(2) 4-Phospho-L-aspartate <=> L-Aspartate 4-semialdehyde. L-Aspartate 4-semialdehyde + Orthophosphate + NADP+ <=> 4-Phospho-L-aspartate + NADPH + H+ (R02291, EC 1.2.1.11). Catalysed by aspartate-semialdehyde dehydrogenase: F6J85_12970.
(3) L-Aspartate 4-semialdehyde <=> (2S,4S)-4-Hydroxy-2,3,4,5-tetrahydrodipicolinate. L-Aspartate 4-semialdehyde + Pyruvate <=> (2S,4S)-4-Hydroxy-2,3,4,5-tetrahydrodipicolinate + H2O (R10147, EC 4.3.3.7). Catalysed by 4-hydroxy-tetrahydrodipicolinate synthase: dapA (F6J85_05860), F6J85_08160.
(4) (2S,4S)-4-Hydroxy-2,3,4,5-tetrahydrodipicolinate <=> 2,3,4,5-Tetrahydrodipicolinate. 2,3,4,5-Tetrahydrodipicolinate + NAD+ + H2O <=> (2S,4S)-4-Hydroxy-2,3,4,5-tetrahydrodipicolinate + NADH + H+ (R04198, EC 1.17.1.8). Catalysed by 4-hydroxy-tetrahydrodipicolinate reductase: dapB (F6J85_05820). Alternatively: 2,3,4,5-Tetrahydrodipicolinate + NADP+ + H2O <=> (2S,4S)-4-Hydroxy-2,3,4,5-tetrahydrodipicolinate + NADPH + H+ (R04199, EC 1.17.1.8). Catalysed by 4-hydroxy-tetrahydrodipicolinate reductase: dapB.
(5) 2,3,4,5-Tetrahydrodipicolinate <=> N-Succinyl-2-L-amino-6-oxoheptanedioate. Succinyl-CoA + 2,3,4,5-Tetrahydrodipicolinate + H2O <=> CoA + N-Succinyl-2-L-amino-6-oxoheptanedioate (R04365, EC 2.3.1.117). Catalysed by 2,3,4,5-tetrahydropyridine-2,6-dicarboxylate N-succinyltransferase: dapD (F6J85_10970).
(6) N-Succinyl-2-L-amino-6-oxoheptanedioate <=> N-Succinyl-LL-2,6-diaminoheptanedioate. N-Succinyl-LL-2,6-diaminoheptanedioate + 2-Oxoglutarate <=> N-Succinyl-2-L-amino-6-oxoheptanedioate + L-Glutamate (R04475, EC 2.6.1.17). Catalysed by acetylornithine/N-succinyldiaminopimelate aminotransferase: F6J85_06055; N-succinyldiaminopimelate aminotransferase: F6J85_10785.
(7) N-Succinyl-LL-2,6-diaminoheptanedioate <=> LL-2,6-Diaminoheptanedioate. N-Succinyl-LL-2,6-diaminoheptanedioate + H2O <=> Succinate + LL-2,6-Diaminoheptanedioate (R02734, EC 3.5.1.18). Catalysed by succinyl-diaminopimelate desuccinylase: F6J85_10965.
(8) LL-2,6-Diaminoheptanedioate <=> meso-2,6-Diaminoheptanedioate (R02735, EC 5.1.1.7). Catalysed by diaminopimelate epimerase: F6J85_05925.
(9) meso-2,6-Diaminoheptanedioate <=> L-Lysine. meso-2,6-Diaminoheptanedioate <=> L-Lysine + CO2 (R00451, EC 4.1.1.20). Catalysed by diaminopimelate decarboxylase: lysA (F6J85_05355).

## Gluconeogenesis, oxaloacetate => fructose-6P (module M00003, complete in this genome)
(1) Oxaloacetate <=> Phosphoenolpyruvate. GTP + Oxaloacetate <=> GDP + Phosphoenolpyruvate + CO2 (R00431, EC 4.1.1.32). Catalysed by phosphoenolpyruvate carboxykinase (GTP): F6J85_04305. Alternatively: ITP + Oxaloacetate <=> IDP + Phosphoenolpyruvate + CO2 (R00726, EC 4.1.1.32). Catalysed by phosphoenolpyruvate carboxykinase (GTP): F6J85_04305.
(2) Phosphoenolpyruvate <=> 2-Phospho-D-glycerate. Reaction R00658 (F6J85_11510), as in step 9 of module M00001.
(3) 2-Phospho-D-glycerate <=> 3-Phospho-D-glycerate. Reaction R01518 (F6J85_12615, F6J85_07120), as in step 8 of module M00001.
(4) 3-Phospho-D-glycerate <=> 3-Phospho-D-glyceroyl phosphate. Reaction R01512 (F6J85_07405), as in step 7 of module M00001.
(5) 3-Phospho-D-glyceroyl phosphate <=> D-Glyceraldehyde 3-phosphate. Reaction R01061 (F6J85_01655, gap), as in step 6 of module M00001.
(6) D-Glyceraldehyde 3-phosphate <=> Glycerone phosphate. Reaction R01015 (F6J85_02235, F6J85_07410), as in step 5 of module M00001.
(7) Glycerone phosphate + D-Glyceraldehyde 3-phosphate <=> D-Fructose 1,6-bisphosphate. Reaction R01068 (F6J85_08080, fbaA, F6J85_15625), as in step 4 of module M00001.
(8) D-Fructose 1,6-bisphosphate <=> D-Fructose 6-phosphate. D-Fructose 1,6-bisphosphate + H2O <=> D-Fructose 6-phosphate + Orthophosphate (R00762, EC 3.1.3.11). Catalysed by fructose-1,6-bisphosphatase II: glpX (F6J85_11340).

## C5 isoprenoid biosynthesis, non-mevalonate pathway (module M00096, complete in this genome)
(1) D-Glyceraldehyde 3-phosphate + Pyruvate <=> 1-Deoxy-D-xylulose 5-phosphate. Pyruvate + D-Glyceraldehyde 3-phosphate <=> 1-Deoxy-D-xylulose 5-phosphate + CO2 (R05636, EC 2.2.1.7). Catalysed by 1-deoxy-D-xylulose-5-phosphate synthase: dxs (F6J85_08720).
(2) 1-Deoxy-D-xylulose 5-phosphate <=> 2-C-Methyl-D-erythritol 4-phosphate. 2-C-Methyl-D-erythritol 4-phosphate + NADP+ <=> 1-Deoxy-D-xylulose 5-phosphate + NADPH + H+ (R05688, EC 1.1.1.267). Catalysed by 1-deoxy-D-xylulose-5-phosphate reductoisomerase: F6J85_05555.
(3) 2-C-Methyl-D-erythritol 4-phosphate <=> 4-(Cytidine 5'-diphospho)-2-C-methyl-D-erythritol. 2-C-Methyl-D-erythritol 4-phosphate + CTP <=> 4-(Cytidine 5'-diphospho)-2-C-methyl-D-erythritol + Diphosphate (R05633, EC 2.7.7.60). Catalysed by 2-C-methyl-D-erythritol 4-phosphate cytidylyltransferase / 2-C-methyl-D-erythritol 2,4-cyclodiphosphate synthase: F6J85_12585.
(4) 4-(Cytidine 5'-diphospho)-2-C-methyl-D-erythritol <=> 2-Phospho-4-(cytidine 5'-diphospho)-2-C-methyl-D-erythritol. 4-(Cytidine 5'-diphospho)-2-C-methyl-D-erythritol + ATP <=> 2-Phospho-4-(cytidine 5'-diphospho)-2-C-methyl-D-erythritol + ADP (R05634, EC 2.7.1.148). Catalysed by 4-diphosphocytidyl-2-C-methyl-D-erythritol kinase: F6J85_11665.
(5) 2-Phospho-4-(cytidine 5'-diphospho)-2-C-methyl-D-erythritol <=> 2-C-Methyl-D-erythritol 2,4-cyclodiphosphate. 2-Phospho-4-(cytidine 5'-diphospho)-2-C-methyl-D-erythritol <=> 2-C-Methyl-D-erythritol 2,4-cyclodiphosphate + CMP (R05637, EC 4.6.1.12). Catalysed by 2-C-methyl-D-erythritol 4-phosphate cytidylyltransferase / 2-C-methyl-D-erythritol 2,4-cyclodiphosphate synthase: F6J85_12585.
(6) 2-C-Methyl-D-erythritol 2,4-cyclodiphosphate <=> 1-Hydroxy-2-methyl-2-butenyl 4-diphosphate. 2-C-Methyl-D-erythritol 2,4-cyclodiphosphate + 2 Reduced ferredoxin <=> 1-Hydroxy-2-methyl-2-butenyl 4-diphosphate + H2O + 2 Oxidized ferredoxin (R08689, EC 1.17.7.1). Catalysed by (E)-4-hydroxy-3-methylbut-2-enyl-diphosphate synthase: ispG (F6J85_05590). Alternatively: 1-Hydroxy-2-methyl-2-butenyl 4-diphosphate + H2O + Oxidized flavodoxin <=> 2-C-Methyl-D-erythritol 2,4-cyclodiphosphate + Reduced flavodoxin (R10859, EC 1.17.7.3). Catalysed by (E)-4-hydroxy-3-methylbut-2-enyl-diphosphate synthase: ispG.
(7) 1-Hydroxy-2-methyl-2-butenyl 4-diphosphate <=> Isopentenyl diphosphate. 1-Hydroxy-2-methyl-2-butenyl 4-diphosphate + 2 Reduced ferredoxin + 2 H+ <=> Isopentenyl diphosphate + 2 Oxidized ferredoxin + H2O (R05884, EC 1.17.7.4). Catalysed by 4-hydroxy-3-methylbut-2-en-1-yl diphosphate reductase: F6J85_11360.
(8) Isopentenyl diphosphate <=> Dimethylallyl diphosphate (R01123, EC 5.3.3.2). Catalysed by isopentenyl-diphosphate Delta-isomerase: F6J85_10810.

## Riboflavin biosynthesis, plants and bacteria, GTP => riboflavin/FMN/FAD (module M00125, complete in this genome)
(1) GTP <=> 2,5-Diamino-6-(5-phospho-D-ribosylamino)pyrimidin-4(3H)-one. GTP + 4 H2O <=> Formate + 2,5-Diamino-6-(5-phospho-D-ribosylamino)pyrimidin-4(3H)-one + 2 Orthophosphate (R00425, EC 3.5.4.25). Catalysed by 3,4-dihydroxy 2-butanone 4-phosphate synthase / GTP cyclohydrolase II: ribA (F6J85_04350).
(2) 2,5-Diamino-6-(5-phospho-D-ribosylamino)pyrimidin-4(3H)-one <=> 5-Amino-6-(5'-phosphoribosylamino)uracil. 2,5-Diamino-6-(5-phospho-D-ribosylamino)pyrimidin-4(3H)-one + H2O <=> 5-Amino-6-(5'-phosphoribosylamino)uracil + Ammonia (R03459, EC 3.5.4.26). Catalysed by diaminohydroxyphosphoribosylaminopyrimidine deaminase / 5-amino-6-(5-phosphoribosylamino)uracil reductase: ribD (F6J85_04360), F6J85_12765.
(3) 5-Amino-6-(5'-phosphoribosylamino)uracil <=> 5-Amino-6-(5'-phospho-D-ribitylamino)uracil. 5-Amino-6-(5'-phospho-D-ribitylamino)uracil + NADP+ <=> 5-Amino-6-(5'-phosphoribosylamino)uracil + NADPH + H+ (R03458, EC 1.1.1.193). Catalysed by diaminohydroxyphosphoribosylaminopyrimidine deaminase / 5-amino-6-(5-phosphoribosylamino)uracil reductase: ribD, F6J85_12765.
(4) 5-Amino-6-(5'-phospho-D-ribitylamino)uracil <=> 5-Amino-6-(1-D-ribitylamino)uracil. Reaction R07280. No gene is listed for this step.
(5) New starting compound: D-Ribulose 5-phosphate <=> L-3,4-Dihydroxybutan-2-one 4-phosphate. D-Ribulose 5-phosphate <=> L-3,4-Dihydroxybutan-2-one 4-phosphate + Formate (R07281, EC 4.1.99.12). Catalysed by 3,4-dihydroxy 2-butanone 4-phosphate synthase / GTP cyclohydrolase II: ribA.
(6) 5-Amino-6-(1-D-ribitylamino)uracil + L-3,4-Dihydroxybutan-2-one 4-phosphate <=> 6,7-Dimethyl-8-(D-ribityl)lumazine. 5-Amino-6-(1-D-ribitylamino)uracil + L-3,4-Dihydroxybutan-2-one 4-phosphate <=> 6,7-Dimethyl-8-(D-ribityl)lumazine + 2 H2O + Orthophosphate (R04457, EC 2.5.1.78). Catalysed by 6,7-dimethyl-8-ribityllumazine synthase: F6J85_04345.
(7) 6,7-Dimethyl-8-(D-ribityl)lumazine <=> Riboflavin. 2 6,7-Dimethyl-8-(D-ribityl)lumazine <=> Riboflavin + 5-Amino-6-(1-D-ribitylamino)uracil (R00066, EC 2.5.1.9). Catalysed by riboflavin synthase: F6J85_04355.
(8) Riboflavin <=> FMN. ATP + Riboflavin <=> ADP + FMN (R00549, EC 2.7.1.26). Catalysed by riboflavin kinase / FMN adenylyltransferase: F6J85_05670.
(9) FMN <=> FAD. ATP + FMN <=> Diphosphate + FAD (R00161, EC 2.7.7.2). Catalysed by riboflavin kinase / FMN adenylyltransferase: F6J85_05670.

## Deoxyribonucleotide biosynthesis, ADP/GDP/CDP/UDP => dATP/dGTP/dCTP/dUTP (module M00053, complete in this genome)
(1) ADP <=> dADP. dADP + Thioredoxin disulfide + H2O <=> Thioredoxin + ADP (R02017, EC 1.17.4.1). Catalysed by ribonucleoside-diphosphate reductase alpha chain: nrdE (F6J85_11870); ribonucleoside-diphosphate reductase beta chain: nrdF (F6J85_11865).
(2) dADP <=> dATP. ATP + dADP <=> ADP + dATP (R01137, EC 2.7.4.6). Catalysed by nucleoside-diphosphate kinase: F6J85_09485.
(3) New starting compound: GDP <=> dGDP. dGDP + Thioredoxin disulfide + H2O <=> GDP + Thioredoxin (R02019, EC 1.17.4.1). Catalysed by ribonucleoside-diphosphate reductase alpha chain: nrdE; ribonucleoside-diphosphate reductase beta chain: nrdF.
(4) dGDP <=> dGTP. ATP + dGDP <=> ADP + dGTP (R01857, EC 2.7.4.6). Catalysed by nucleoside-diphosphate kinase: F6J85_09485.
(5) New starting compound: CDP <=> dCDP. dCDP + Thioredoxin disulfide + H2O <=> Thioredoxin + CDP (R02024, EC 1.17.4.1). Catalysed by ribonucleoside-diphosphate reductase alpha chain: nrdE; ribonucleoside-diphosphate reductase beta chain: nrdF.
(6) dCDP <=> dCTP. ATP + dCDP <=> ADP + dCTP (R02326, EC 2.7.4.6). Catalysed by nucleoside-diphosphate kinase: F6J85_09485.
(7) New starting compound: UDP <=> dUDP. dUDP + Thioredoxin disulfide + H2O <=> Thioredoxin + UDP (R02018, EC 1.17.4.1). Catalysed by ribonucleoside-diphosphate reductase alpha chain: nrdE; ribonucleoside-diphosphate reductase beta chain: nrdF.
(8) dUDP <=> dUTP. ATP + dUDP <=> ADP + dUTP (R02331, EC 2.7.4.6). Catalysed by nucleoside-diphosphate kinase: F6J85_09485.

## UDP-MurNAc biosynthesis, Fru-6P => UDP-MurNAc (module M00995, complete in this genome)
(1) D-Fructose 6-phosphate <=> D-Glucosamine 6-phosphate. L-Glutamine + D-Fructose 6-phosphate <=> L-Glutamate + D-Glucosamine 6-phosphate (R00768, EC 2.6.1.16). Catalysed by glutamine---fructose-6-phosphate transaminase (isomerizing): glmS (F6J85_03205).
(2) D-Glucosamine 6-phosphate <=> alpha-D-Glucosamine 1-phosphate. alpha-D-Glucosamine 1-phosphate <=> D-Glucosamine 6-phosphate (R02060, EC 5.4.2.10). Catalysed by phosphoglucosamine mutase: F6J85_03040.
(3) alpha-D-Glucosamine 1-phosphate <=> N-Acetyl-alpha-D-glucosamine 1-phosphate. Acetyl-CoA + alpha-D-Glucosamine 1-phosphate <=> CoA + N-Acetyl-alpha-D-glucosamine 1-phosphate (R05332, EC 2.3.1.157). Catalysed by bifunctional UDP-N-acetylglucosamine pyrophosphorylase / glucosamine-1-phosphate N-acetyltransferase: glmU (F6J85_11615).
(4) N-Acetyl-alpha-D-glucosamine 1-phosphate <=> UDP-N-acetyl-alpha-D-glucosamine. UTP + N-Acetyl-alpha-D-glucosamine 1-phosphate <=> Diphosphate + UDP-N-acetyl-alpha-D-glucosamine (R00416, EC 2.7.7.23). Catalysed by bifunctional UDP-N-acetylglucosamine pyrophosphorylase / glucosamine-1-phosphate N-acetyltransferase: glmU.
(5) UDP-N-acetyl-alpha-D-glucosamine <=> UDP-N-acetyl-3-(1-carboxyvinyl)-D-glucosamine. Phosphoenolpyruvate + UDP-N-acetyl-alpha-D-glucosamine <=> UDP-N-acetyl-3-(1-carboxyvinyl)-D-glucosamine + Orthophosphate (R00660, EC 2.5.1.7). Catalysed by UDP-N-acetylglucosamine 1-carboxyvinyltransferase: murA (F6J85_10105).
(6) UDP-N-acetyl-3-(1-carboxyvinyl)-D-glucosamine <=> UDP-N-acetylmuramate. UDP-N-acetylmuramate + NAD+ <=> UDP-N-acetyl-3-(1-carboxyvinyl)-D-glucosamine + NADH + H+ (R03191, EC 1.3.1.98). Catalysed by UDP-N-acetylmuramate dehydrogenase: F6J85_13755. Alternatively: UDP-N-acetylmuramate + NADP+ <=> UDP-N-acetyl-3-(1-carboxyvinyl)-D-glucosamine + NADPH + H+ (R03192, EC 1.3.1.98). Catalysed by UDP-N-acetylmuramate dehydrogenase: F6J85_13755.

## Methylcitrate cycle (module M00982, complete in this genome)
(1) Oxaloacetate + Propanoyl-CoA <=> 2-Methylcitrate. 2-Methylcitrate + CoA <=> Propanoyl-CoA + Oxaloacetate + H2O (R00931, EC 2.3.3.5). Catalysed by 2-methylcitrate synthase: F6J85_15955.
(2) 2-Methylcitrate <=> 2-Methyl-trans-aconitate. Reaction R11263. No gene is listed for this step.
(3) 2-Methyl-trans-aconitate <=> (Z)-But-2-ene-1,2,3-tricarboxylate. Reaction R11264. No gene is listed for this step.
Alternative to steps 2-3: 2-Methylcitrate <=> (Z)-But-2-ene-1,2,3-tricarboxylate. 2-Methylcitrate <=> (Z)-But-2-ene-1,2,3-tricarboxylate + H2O (R04424, EC 4.2.1.79). Catalysed by 2-methylcitrate dehydratase: F6J85_15965.
(4) (Z)-But-2-ene-1,2,3-tricarboxylate <=> (2S,3R)-3-Hydroxybutane-1,2,3-tricarboxylate. (2S,3R)-3-Hydroxybutane-1,2,3-tricarboxylate <=> (Z)-But-2-ene-1,2,3-tricarboxylate + H2O (R04425, EC 4.2.1.99). Catalysed by aconitate hydratase A / 2-methylisocitrate dehydratase: F6J85_08725.
(5) (2S,3R)-3-Hydroxybutane-1,2,3-tricarboxylate <=> Succinate. (2S,3R)-3-Hydroxybutane-1,2,3-tricarboxylate <=> Pyruvate + Succinate (R00409, EC 4.1.3.30). Catalysed by methylisocitrate lyase: prpB (F6J85_15960).
(6) Succinate <=> Fumarate. Reaction R02164 (F6J85_04395, F6J85_04390, sdhC, F6J85_04400), as in step 8 of module M00009.
(7) Fumarate <=> (S)-Malate. Reaction R01082 (F6J85_11385), as in step 9 of module M00009.
(8) (S)-Malate <=> Oxaloacetate. Reaction R00361 (F6J85_12965), as in step 10 of module M00009.

## Ornithine-ammonia cycle (module M00978, complete in this genome)
(1) Ammonia <=> L-Glutamine. ATP + L-Glutamate + Ammonia <=> ADP + Orthophosphate + L-Glutamine (R00253, EC 6.3.1.2). Catalysed by glutamine synthetase: glnA (F6J85_08840), F6J85_08955.
(2) L-Glutamine <=> Carbamoyl phosphate. 2 ATP + L-Glutamine + HCO3- + H2O <=> 2 ADP + Orthophosphate + L-Glutamate + Carbamoyl phosphate (R00575, EC 6.3.5.5). Catalysed by carbamoyl-phosphate synthase large subunit: carB (F6J85_08345); carbamoyl-phosphate synthase small subunit: carA (F6J85_08350).
